One subsystem of AGORA 1.03 Helicobacter cinaedi CCUG 18818, a genome-scale metabolic model of Helicobacter cinaedi CCUG 18818: 7 reactions and 7 genes.

1. Acetate Coenzyme A Ligase (ADP-Forming), EC 6.2.1.13
   ATP + Coenzyme A + propionate -> ADP + hydrogenphosphate + Propanoyl-CoA  (cytosol)
   Genes: 537971.5.peg.607

2. 2-Methylcitrate Synthase, EC 2.3.3.5
   Water + Oxaloacetate + Propanoyl-CoA -> 2-methylcitrate(3-) + Coenzyme A + proton  (cytosol)
   Genes: 537971.5.peg.605

3. 2-methylcitrate dehydratase, EC 4.2.1.79
   2-methylcitrate(3-) -> (Z)-but-2-ene-1,2,3-tricarboxylate + Water  (cytosol)
   Genes: 537971.5.peg.604

4. 2-Methylisocitrate Dehydratase, EC 4.2.1.99
   (Z)-but-2-ene-1,2,3-tricarboxylate + Water <-> (2S,3R)-3-hydroxybutane-1,2,3-tricarboxylate  (cytosol)
   Genes: 537971.5.peg.1264

5. methylisocitrate lyase, EC 4.1.3.30
   (2S,3R)-3-hydroxybutane-1,2,3-tricarboxylate <-> pyruvate + Succinate  (cytosol)
   Genes: 537971.5.peg.606

6. Phosphate acetyltransferase, EC 2.3.1.222, 2.3.1.8
   hydrogenphosphate + Propanoyl-CoA -> Coenzyme A + Propanoyl phosphate  (cytosol)
   Genes: 537971.5.peg.168

7. Propionate kinase, EC 2.7.2.15
   ADP + Propanoyl phosphate <-> ATP + propionate  (cytosol)
   Genes: 537971.5.peg.167

Genes: 537971.5.peg.607, 537971.5.peg.604, 537971.5.peg.606, 537971.5.peg.605, 537971.5.peg.1264, 537971.5.peg.167, 537971.5.peg.168

Subsystem: Propanoate metabolism